R_hominis (behzadk/ParaGEM): Lipopolysaccharide Biosynthesis / Recycling
Organism: an organism or community that the file does not name
10 reactions.
The model file names no subsystems; reactions are grouped by the subsystem or pathway that their identifiers have in BiGG, VMH, KEGG or MetaCyc, so a group may be only a fragment of its pathway.

- D-Arabinose 5-phosphate + H2O + Phosphoenolpyruvate → 3-Deoxy-D-manno-octulosonate 8-phosphate + Phosphate in the cytosol. 3-deoxy -D-manno-octulosonic -acid 8-phosphate synthase (EC 2.5.1.55), no gene assigned.
- H2O + 3-Deoxy-D-manno-octulosonate 8-phosphate → 3-Deoxy-D-manno-2-octulosonate + Phosphate in the cytosol. 3-deoxy-manno-octulosonate-8-phosphatase (EC 3.1.3.45), no gene assigned.
- (R)-3-Hydroxytetradecanoyl-[acyl-carrier protein] + UDP-N-acetyl-D-glucosamine ⇌ Acyl carrier protein + UDP-3-O-(3-hydroxytetradecanoyl)-N-acetylglucosamine in the cytosol. UDP-N-acetylglucosamine acyltransferase (EC 2.3.1.129), no gene assigned.
- H2O + UDP-3-O-(3-hydroxytetradecanoyl)-N-acetylglucosamine → Acetate + UDP-3-O-(3-hydroxytetradecanoyl)-D-glucosamine in the cytosol. UDP-3-O-acetylglucosamine deacetylase (EC 3.5.1.108), no gene assigned.
- (R)-3-Hydroxytetradecanoyl-[acyl-carrier protein] + UDP-3-O-(3-hydroxytetradecanoyl)-D-glucosamine → Acyl carrier protein + H+ + UDP-2,3-bis(3-hydroxytetradecanoyl)glucosamine in the cytosol. UDP-3-O-(3-hydroxymyristoyl)glucosamine acyltransferase (EC 2.3.1.191), no gene assigned.
- 2,3-Bis(3-hydroxytetradecanoyl)-beta-D-glucosaminyl 1-phosphate + UDP-2,3-bis(3-hydroxytetradecanoyl)glucosamine → H+ + Lipid A Disaccharide + UDP in the cytosol. Lipid A disaccaride synthase (EC 2.4.1.182), no gene assigned.
- ATP + Lipid A Disaccharide → ADP + H+ + 2,3,2'3'-Tetrakis(beta-hydroxymyristoyl)-D-glucosaminyl-1,6-beta-D-glucosamine 1,4'-bisphosphate in the cytosol. Tetraacyldisaccharide 4'kinase (EC 2.7.1.130), no gene assigned.
- CMP-3-deoxy-D-manno-octulosonate + 2,3,2'3'-Tetrakis(beta-hydroxymyristoyl)-D-glucosaminyl-1,6-beta-D-glucosamine 1,4'-bisphosphate → CMP + H+ + KDO-lipid IV(A) in the cytosol. 3-deoxy-D-manno-octulosonic acid transferase (EC 2.4.99.12), no gene assigned.
- CMP-3-deoxy-D-manno-octulosonate + KDO-lipid IV(A) → CMP + H+ + KDO(2)-lipid IV(A) in the cytosol. 3-deoxy-D-manno-octulosonic acid transferase (EC 2.4.99.13), no gene assigned.
- H2O + UDP-2,3-bis(3-hydroxytetradecanoyl)glucosamine → 2 H+ + 2,3-Bis(3-hydroxytetradecanoyl)-beta-D-glucosaminyl 1-phosphate + UMP in the cytosol. UDP-sugar hydrolase (EC 3.6.1.54), no gene assigned.